Reactions with no subsystem in Mycobacterium sp. (strain KMS) (part 2 of 9)
Subsystem of Path2Models BMID000000141926, a genome-scale metabolic model of Mycobacterium sp. (strain KMS). It holds 1035 reactions and 904 genes.

147. alcohol:azurin oxidoreductase, EC 1.1.9.1
   a primary alcohol + an oxidized azurin <=> aldehyde + a reduced azurin  (intracellular)
   Genes: MetaCyc_GH4X_5910_MONOMER or MetaCyc_GH4X_104_MONOMER or MetaCyc_GH4X_123_MONOMER or MetaCyc_GH4X_149_MONOMER or MetaCyc_GH4X_321_MONOMER or MetaCyc_GH4X_517_MONOMER or MetaCyc_GH4X_772_MONOMER or MetaCyc_GH4X_1097_MONOMER or MetaCyc_GH4X_1121_MONOMER or MetaCyc_GH4X_1417_MONOMER or MetaCyc_GH4X_1513_MONOMER or MetaCyc_GH4X_1586_MONOMER or MetaCyc_GH4X_1630_MONOMER or MetaCyc_GH4X_1680_MONOMER or MetaCyc_GH4X_1702_MONOMER or MetaCyc_GH4X_1769_MONOMER or MetaCyc_GH4X_1894_MONOMER or MetaCyc_GH4X_2080_MONOMER or MetaCyc_GH4X_2350_MONOMER or MetaCyc_GH4X_2415_MONOMER or MetaCyc_GH4X_2489_MONOMER or MetaCyc_GH4X_2616_MONOMER or MetaCyc_GH4X_2735_MONOMER or MetaCyc_GH4X_2845_MONOMER or MetaCyc_GH4X_2847_MONOMER or MetaCyc_GH4X_3269_MONOMER or MetaCyc_GH4X_3312_MONOMER or MetaCyc_GH4X_3469_MONOMER or MetaCyc_GH4X_3495_MONOMER or MetaCyc_GH4X_3844_MONOMER or MetaCyc_GH4X_4016_MONOMER or MetaCyc_GH4X_4720_MONOMER or MetaCyc_GH4X_4787_MONOMER or MetaCyc_GH4X_4823_MONOMER or MetaCyc_GH4X_4907_MONOMER or MetaCyc_GH4X_5132_MONOMER or MetaCyc_GH4X_5253_MONOMER or MetaCyc_GH4X_5477_MONOMER

148. MNXR37386_i, EC 1.1.2.7
   2 an oxidized cytochrome cL + a primary alcohol <=> 2 a reduced cytochrome cL + aldehyde  (intracellular)
   Genes: MetaCyc_GH4X_5910_MONOMER or MetaCyc_GH4X_104_MONOMER or MetaCyc_GH4X_123_MONOMER or MetaCyc_GH4X_149_MONOMER or MetaCyc_GH4X_321_MONOMER or MetaCyc_GH4X_517_MONOMER or MetaCyc_GH4X_772_MONOMER or MetaCyc_GH4X_1097_MONOMER or MetaCyc_GH4X_1121_MONOMER or MetaCyc_GH4X_1417_MONOMER or MetaCyc_GH4X_1513_MONOMER or MetaCyc_GH4X_1586_MONOMER or MetaCyc_GH4X_1630_MONOMER or MetaCyc_GH4X_1680_MONOMER or MetaCyc_GH4X_1702_MONOMER or MetaCyc_GH4X_1769_MONOMER or MetaCyc_GH4X_1894_MONOMER or MetaCyc_GH4X_2080_MONOMER or MetaCyc_GH4X_2350_MONOMER or MetaCyc_GH4X_2415_MONOMER or MetaCyc_GH4X_2489_MONOMER or MetaCyc_GH4X_2616_MONOMER or MetaCyc_GH4X_2735_MONOMER or MetaCyc_GH4X_2845_MONOMER or MetaCyc_GH4X_2847_MONOMER or MetaCyc_GH4X_3269_MONOMER or MetaCyc_GH4X_3312_MONOMER or MetaCyc_GH4X_3469_MONOMER or MetaCyc_GH4X_3495_MONOMER or MetaCyc_GH4X_3844_MONOMER or MetaCyc_GH4X_4016_MONOMER or MetaCyc_GH4X_4720_MONOMER or MetaCyc_GH4X_4787_MONOMER or MetaCyc_GH4X_4823_MONOMER or MetaCyc_GH4X_4907_MONOMER or MetaCyc_GH4X_5132_MONOMER or MetaCyc_GH4X_5253_MONOMER or MetaCyc_GH4X_5477_MONOMER

149. MNXR37387_i, EC 1.1.2.8
   a primary alcohol + 2 an oxidized cytochrome c550 <=> aldehyde + 2 a reduced cytochrome c550  (intracellular)
   Genes: MetaCyc_GH4X_5910_MONOMER or MetaCyc_GH4X_104_MONOMER or MetaCyc_GH4X_123_MONOMER or MetaCyc_GH4X_149_MONOMER or MetaCyc_GH4X_321_MONOMER or MetaCyc_GH4X_517_MONOMER or MetaCyc_GH4X_772_MONOMER or MetaCyc_GH4X_1097_MONOMER or MetaCyc_GH4X_1121_MONOMER or MetaCyc_GH4X_1417_MONOMER or MetaCyc_GH4X_1513_MONOMER or MetaCyc_GH4X_1586_MONOMER or MetaCyc_GH4X_1630_MONOMER or MetaCyc_GH4X_1680_MONOMER or MetaCyc_GH4X_1702_MONOMER or MetaCyc_GH4X_1769_MONOMER or MetaCyc_GH4X_1894_MONOMER or MetaCyc_GH4X_2080_MONOMER or MetaCyc_GH4X_2350_MONOMER or MetaCyc_GH4X_2415_MONOMER or MetaCyc_GH4X_2489_MONOMER or MetaCyc_GH4X_2616_MONOMER or MetaCyc_GH4X_2735_MONOMER or MetaCyc_GH4X_2845_MONOMER or MetaCyc_GH4X_2847_MONOMER or MetaCyc_GH4X_3269_MONOMER or MetaCyc_GH4X_3312_MONOMER or MetaCyc_GH4X_3469_MONOMER or MetaCyc_GH4X_3495_MONOMER or MetaCyc_GH4X_3844_MONOMER or MetaCyc_GH4X_4016_MONOMER or MetaCyc_GH4X_4720_MONOMER or MetaCyc_GH4X_4787_MONOMER or MetaCyc_GH4X_4823_MONOMER or MetaCyc_GH4X_4907_MONOMER or MetaCyc_GH4X_5132_MONOMER or MetaCyc_GH4X_5253_MONOMER or MetaCyc_GH4X_5477_MONOMER

150. primary_alcohol:NADP+ oxidoreductase, EC 1.1.1.2, 1.1.1.71
   H(+) + aldehyde + NADPH <=> NADP(+) + a primary alcohol  (intracellular)
   Genes: MetaCyc_GH4X_5910_MONOMER or MetaCyc_GH4X_104_MONOMER or MetaCyc_GH4X_123_MONOMER or MetaCyc_GH4X_149_MONOMER or MetaCyc_GH4X_321_MONOMER or MetaCyc_GH4X_517_MONOMER or MetaCyc_GH4X_772_MONOMER or MetaCyc_GH4X_1097_MONOMER or MetaCyc_GH4X_1121_MONOMER or MetaCyc_GH4X_1417_MONOMER or MetaCyc_GH4X_1513_MONOMER or MetaCyc_GH4X_1586_MONOMER or MetaCyc_GH4X_1630_MONOMER or MetaCyc_GH4X_1680_MONOMER or MetaCyc_GH4X_1702_MONOMER or MetaCyc_GH4X_1769_MONOMER or MetaCyc_GH4X_1894_MONOMER or MetaCyc_GH4X_2080_MONOMER or MetaCyc_GH4X_2350_MONOMER or MetaCyc_GH4X_2415_MONOMER or MetaCyc_GH4X_2489_MONOMER or MetaCyc_GH4X_2616_MONOMER or MetaCyc_GH4X_2735_MONOMER or MetaCyc_GH4X_2845_MONOMER or MetaCyc_GH4X_2847_MONOMER or MetaCyc_GH4X_3269_MONOMER or MetaCyc_GH4X_3312_MONOMER or MetaCyc_GH4X_3469_MONOMER or MetaCyc_GH4X_3495_MONOMER or MetaCyc_GH4X_3844_MONOMER or MetaCyc_GH4X_4016_MONOMER or MetaCyc_GH4X_4720_MONOMER or MetaCyc_GH4X_4787_MONOMER or MetaCyc_GH4X_4823_MONOMER or MetaCyc_GH4X_4907_MONOMER or MetaCyc_GH4X_5132_MONOMER or MetaCyc_GH4X_5253_MONOMER or MetaCyc_GH4X_5477_MONOMER

151. Glycerophosphodiester glycerophosphohydrolase, EC 3.1.4.46
   H2O + glycerol 1-phosphodiester <=> H(+) + sn-glycerol 3-phosphate(2-) + a primary alcohol  (intracellular)
   Genes: MetaCyc_GH4X_5184_MONOMER

152. alkane,reduced-flavoprotein:oxygen oxidoreductase (RH-hydroxylating), EC 1.14.14.1
   H2O + an oxidized flavoprotein + a primary alcohol <=> a reduced flavoprotein + A + dioxygen  (intracellular)
   Genes: MetaCyc_GH4X_5600_MONOMER or MetaCyc_GH4X_345_MONOMER or MetaCyc_GH4X_447_MONOMER or MetaCyc_GH4X_534_MONOMER or MetaCyc_GH4X_633_MONOMER or MetaCyc_GH4X_636_MONOMER or MetaCyc_GH4X_805_MONOMER or MetaCyc_GH4X_1034_MONOMER or MetaCyc_GH4X_1035_MONOMER or MetaCyc_GH4X_1516_MONOMER or MetaCyc_GH4X_1553_MONOMER or MetaCyc_GH4X_1773_MONOMER or MetaCyc_GH4X_1840_MONOMER or MetaCyc_GH4X_1843_MONOMER or MetaCyc_GH4X_1854_MONOMER or MetaCyc_GH4X_1866_MONOMER or MetaCyc_GH4X_2073_MONOMER or MetaCyc_GH4X_2079_MONOMER or MetaCyc_GH4X_2594_MONOMER or MetaCyc_GH4X_2605_MONOMER or MetaCyc_GH4X_2606_MONOMER or MetaCyc_GH4X_2614_MONOMER or MetaCyc_GH4X_2784_MONOMER or MetaCyc_GH4X_2803_MONOMER or MetaCyc_GH4X_3275_MONOMER or MetaCyc_GH4X_3305_MONOMER or MetaCyc_GH4X_3328_MONOMER or MetaCyc_GH4X_3512_MONOMER or MetaCyc_GH4X_3770_MONOMER or MetaCyc_GH4X_3787_MONOMER or MetaCyc_GH4X_3803_MONOMER or MetaCyc_GH4X_3805_MONOMER or MetaCyc_GH4X_3813_MONOMER or MetaCyc_GH4X_3828_MONOMER or MetaCyc_GH4X_3874_MONOMER or MetaCyc_GH4X_3942_MONOMER or MetaCyc_GH4X_4075_MONOMER or MetaCyc_GH4X_4306_MONOMER or MetaCyc_GH4X_4552_MONOMER or MetaCyc_GH4X_4700_MONOMER or MetaCyc_GH4X_4707_MONOMER or MetaCyc_GH4X_4715_MONOMER or MetaCyc_GH4X_4717_MONOMER or MetaCyc_GH4X_4767_MONOMER or MetaCyc_GH4X_4788_MONOMER or MetaCyc_GH4X_4811_MONOMER or MetaCyc_GH4X_4985_MONOMER or MetaCyc_GH4X_5069_MONOMER or MetaCyc_GH4X_5076_MONOMER or MetaCyc_GH4X_5087_MONOMER or MetaCyc_GH4X_5237_MONOMER or MetaCyc_GH4X_5299_MONOMER

153. alkylmercury mercuric-lyase (alkane-forming), EC 4.99.1.2
   H(+) + alkylmercury <=> Hg(2+) + A  (intracellular)
   Genes: MetaCyc_GH4X_5811_MONOMER

154. MNXR61712_i, EC 3.2.1.52
   an N-acetyl-β-D-hexosaminide + H2O <=> an N-acetyl-β-D-hexosamine + A  (intracellular)
   Genes: MetaCyc_GH4X_242_MONOMER

155. chloride:hydrogen-peroxide oxidoreductase, EC 1.11.1.10, 1.11.1.-
   2 H2O + chloride salt <=> H(+) + hydrogen peroxide + A + Cl(-)  (intracellular)
   Genes: MetaCyc_GH4X_1311_MONOMER

156. chloride:oxygen oxidoreductase, EC 1.13.11.49
   dioxygen + Cl(-) <=> chlorite  (intracellular)
   Genes: MetaCyc_GH4X_2273_MONOMER

157. S-adenosyl-L-methionine:chloride adenosyltransferase, EC 2.5.1.94
   5'-chloro-5'-deoxyadenosine + L-methionine zwitterion <=> S-adenosyl-L-methionine + Cl(-)  (intracellular)

158. MNXR49698_i, EC 2.1.1.-
   S-adenosyl-L-homocysteine + a methylated methyl acceptor <=> S-adenosyl-L-methionine + a demethylated methyl acceptor  (intracellular)

159. MNXR49040_i, EC 2.8.1.6
   H(+) + biotin + 2 5'-deoxyadenosine + 2 L-methionine zwitterion + an unsulfurated sulfur acceptor <=> dethiobiotin(1-) + 2 S-adenosyl-L-methionine + S-sulfanyl-[acceptor]  (intracellular)
   Genes: MetaCyc_GH4X_3156_MONOMER

160. MNXR49860_i, EC 2.8.1.-
   H(+) + S-adenosyl-L-homocysteine + 5'-deoxyadenosine + L-methionine zwitterion + an unsulfurated sulfur acceptor + 2-methylthio-N-6-isopentyl adenosine-37 tRNA <=> 2 S-adenosyl-L-methionine + N-6-isopentyl adenosine-37 tRNA + S-sulfanyl-[acceptor]  (intracellular)
   Genes: MetaCyc_GH4X_2216_MONOMER

161. MNXR49618_i
   an L-cysteine desulfurase + S-sulfanyl-[acceptor] <=> an [L-cysteine desulfurase]-S-sulfanyl-L-cysteine + a sulfur acceptor  (intracellular)
   Genes: MetaCyc_GH4X_5133_MONOMER

162. MNXR24160_i, EC 2.8.1.7
   L-cysteine zwitterion + an L-cysteine desulfurase <=> L-alanine zwitterion + an [L-cysteine desulfurase]-S-sulfanyl-L-cysteine  (intracellular)
   Genes: MetaCyc_GH4X_5133_MONOMER

163. MNXR22265_i
   AMP + an L-cysteine desulfurase + a thiocarboxy-adenylated-[ThiS-Protein] <=> an [L-cysteine desulfurase]-S-sulfanyl-L-cysteine + a carboxy-adenylated-[ThiS sulfur-carrier protein]  (intracellular)

164. MNXR22178_i, EC 2.8.1.11
   a carboxy-adenylated small subunit of molybdopterin synthase + an [L-cysteine desulfurase]-S-sulfanyl-L-cysteine <=> a thiocarboxylated small subunit of molybdopterin synthase + AMP + an L-cysteine desulfurase  (intracellular)

165. MNXR63500_i, EC 2.8.1.12
   2 a small subunit of molybdopterin synthase + molybdopterin(3-) <=> 2 a thiocarboxylated small subunit of molybdopterin synthase + precursor Z + H2O  (intracellular)
   Genes: MetaCyc_GH4X_4610_MONOMER

166. MNXR9544_i, EC 4.1.99.18
   diphosphate(3-) + precursor Z <=> GTP  (intracellular)
   Genes: MetaCyc_GH4X_4612_MONOMER

167. MNXR24016_i
   a ThiI sulfur-carrier protein + AMP + a thiocarboxy-adenylated-[ThiS-Protein] <=> a [ThiI sulfur-carrier protein]-S-sulfanylcysteine + a carboxy-adenylated-[ThiS sulfur-carrier protein]  (intracellular)

168. MNXR49832_i, EC 2.8.1.7
   L-cysteine zwitterion + a [ThiI sulfur-carrier protein]-L-cysteine <=> a [ThiI sulfur-carrier protein]-S-sulfanylcysteine + L-alanine zwitterion  (intracellular)
   Genes: MetaCyc_GH4X_5133_MONOMER

169. MNXR37414_i, EC 2.3.1.47
   H(+) + a pimelyl-[acp] + L-alanine zwitterion <=> 8-amino-7-oxononanoic acid zwitterion + CO(2) + holo-[acyl-carrier protein]  (intracellular)
   Genes: MetaCyc_GH4X_3160_MONOMER

170. MNXR37889_i, EC 3.1.2.14
   petroselinate + holo-[acyl-carrier protein] <=> a petroselinoyl-[acp] + H2O  (intracellular)

171. RXN3O-5304
   a stearoyl-[acp] + CoA <=> stearoyl-CoA(4-) + holo-[acyl-carrier protein]  (intracellular)
   Genes: MetaCyc_GH4X_127_MONOMER or MetaCyc_GH4X_189_MONOMER or MetaCyc_GH4X_260_MONOMER or MetaCyc_GH4X_322_MONOMER or MetaCyc_GH4X_374_MONOMER or MetaCyc_GH4X_757_MONOMER or MetaCyc_GH4X_1534_MONOMER or MetaCyc_GH4X_1780_MONOMER or MetaCyc_GH4X_1833_MONOMER or MetaCyc_GH4X_1844_MONOMER or MetaCyc_GH4X_2406_MONOMER or MetaCyc_GH4X_2668_MONOMER or MetaCyc_GH4X_2897_MONOMER or MetaCyc_GH4X_2952_MONOMER or MetaCyc_GH4X_3027_MONOMER or MetaCyc_GH4X_3187_MONOMER or MetaCyc_GH4X_3273_MONOMER or MetaCyc_GH4X_3762_MONOMER or MetaCyc_GH4X_3865_MONOMER or MetaCyc_GH4X_3978_MONOMER or MetaCyc_GH4X_4003_MONOMER or MetaCyc_GH4X_4120_MONOMER or MetaCyc_GH4X_4134_MONOMER or MetaCyc_GH4X_4388_MONOMER or MetaCyc_GH4X_4567_MONOMER or MetaCyc_GH4X_4760_MONOMER or MetaCyc_GH4X_4763_MONOMER or MetaCyc_GH4X_4785_MONOMER or MetaCyc_GH4X_4828_MONOMER or MetaCyc_GH4X_5155_MONOMER or MetaCyc_GH4X_5382_MONOMER or MetaCyc_GH4X_5478_MONOMER

172. MNXR36837_i, EC 2.3.1.41
   CO(2) + a 3-oxoacyl-[acp] + holo-[acyl-carrier protein] <=> a 2,3,4-saturated fatty acyl-[acp] + a malonyl-[acp]  (intracellular)
   Genes: MetaCyc_GH4X_2998_MONOMER or MetaCyc_GH4X_3503_MONOMER or MetaCyc_GH4X_3755_MONOMER or MetaCyc_GH4X_127_MONOMER or MetaCyc_GH4X_189_MONOMER or MetaCyc_GH4X_260_MONOMER or MetaCyc_GH4X_322_MONOMER or MetaCyc_GH4X_374_MONOMER or MetaCyc_GH4X_757_MONOMER or MetaCyc_GH4X_1534_MONOMER or MetaCyc_GH4X_1780_MONOMER or MetaCyc_GH4X_1833_MONOMER or MetaCyc_GH4X_1844_MONOMER or MetaCyc_GH4X_2406_MONOMER or MetaCyc_GH4X_2668_MONOMER or MetaCyc_GH4X_2897_MONOMER or MetaCyc_GH4X_2952_MONOMER or MetaCyc_GH4X_3027_MONOMER or MetaCyc_GH4X_3187_MONOMER or MetaCyc_GH4X_3273_MONOMER or MetaCyc_GH4X_3455_MONOMER or MetaCyc_GH4X_3504_MONOMER or MetaCyc_GH4X_3762_MONOMER or MetaCyc_GH4X_3865_MONOMER or MetaCyc_GH4X_3978_MONOMER or MetaCyc_GH4X_4003_MONOMER or MetaCyc_GH4X_4120_MONOMER or MetaCyc_GH4X_4134_MONOMER or MetaCyc_GH4X_4388_MONOMER or MetaCyc_GH4X_4567_MONOMER or MetaCyc_GH4X_4760_MONOMER or MetaCyc_GH4X_4763_MONOMER or MetaCyc_GH4X_4785_MONOMER or MetaCyc_GH4X_4828_MONOMER or MetaCyc_GH4X_5155_MONOMER or MetaCyc_GH4X_5382_MONOMER or MetaCyc_GH4X_5478_MONOMER

173. MNXR20331_i, EC 1.3.1.10
   H(+) + a trans-2-enoyl-[acyl-carrier protein] + NADPH <=> NADP(+) + a 2,3,4-saturated fatty acyl-[acp]  (intracellular)
   Genes: MetaCyc_GH4X_3755_MONOMER or MetaCyc_GH4X_127_MONOMER or MetaCyc_GH4X_189_MONOMER or MetaCyc_GH4X_260_MONOMER or MetaCyc_GH4X_322_MONOMER or MetaCyc_GH4X_374_MONOMER or MetaCyc_GH4X_757_MONOMER or MetaCyc_GH4X_1534_MONOMER or MetaCyc_GH4X_1780_MONOMER or MetaCyc_GH4X_1833_MONOMER or MetaCyc_GH4X_1844_MONOMER or MetaCyc_GH4X_2406_MONOMER or MetaCyc_GH4X_2668_MONOMER or MetaCyc_GH4X_2897_MONOMER or MetaCyc_GH4X_2952_MONOMER or MetaCyc_GH4X_3027_MONOMER or MetaCyc_GH4X_3187_MONOMER or MetaCyc_GH4X_3273_MONOMER or MetaCyc_GH4X_3762_MONOMER or MetaCyc_GH4X_3865_MONOMER or MetaCyc_GH4X_3978_MONOMER or MetaCyc_GH4X_4003_MONOMER or MetaCyc_GH4X_4120_MONOMER or MetaCyc_GH4X_4134_MONOMER or MetaCyc_GH4X_4388_MONOMER or MetaCyc_GH4X_4567_MONOMER or MetaCyc_GH4X_4760_MONOMER or MetaCyc_GH4X_4763_MONOMER or MetaCyc_GH4X_4785_MONOMER or MetaCyc_GH4X_4828_MONOMER or MetaCyc_GH4X_5155_MONOMER or MetaCyc_GH4X_5382_MONOMER or MetaCyc_GH4X_5478_MONOMER

174. MNXR63931_i, EC 2.3.1.51
   a 1,2-diacylglycerol-3-phosphate + holo-[acyl-carrier protein] <=> 1-acyl-sn-glycerol 3-phosphate + a 2,3,4-saturated fatty acyl-[acp]  (intracellular)
   Genes: MetaCyc_GH4X_3723_MONOMER

175. acyl-ACP:1-acyl-sn-glycerol-3-phosphate 2-O-acyltransferase, EC 2.3.1.51
   a 1,2-diacylglycerol-3-phosphate + holo-[acyl-carrier protein] <=> 1-acyl-sn-glycerol 3-phosphate + acyl-[acyl-carrier protein]  (intracellular)
   Genes: MetaCyc_GH4X_3723_MONOMER

176. acyl-ACP:sn-glycerol-3-phosphate 1-O-acyltransferase, EC 2.3.1.15
   sn-glycerol 3-phosphate(2-) + acyl-[acyl-carrier protein] <=> 1-acyl-sn-glycerol 3-phosphate + holo-[acyl-carrier protein]  (intracellular)
   Genes: MetaCyc_GH4X_3722_MONOMER

177. MNXR37884_i, EC 2.3.1.41
   CO(2) + a 3-oxo-myristoyl-[acp] + holo-[acyl-carrier protein] <=> a dodecanoyl-[acp] + a malonyl-[acp]  (intracellular)
   Genes: MetaCyc_GH4X_3755_MONOMER

178. MNXR47463_i, EC 2.3.1.41
   CO(2) + an acetoacetyl-[acp] + holo-[acyl-carrier protein] <=> acetyl-[acyl-carrier protein] + a malonyl-[acp]  (intracellular)
   Genes: MetaCyc_GH4X_257_MONOMER or MetaCyc_GH4X_2893_MONOMER or MetaCyc_GH4X_2894_MONOMER or MetaCyc_GH4X_2895_MONOMER or MetaCyc_GH4X_2896_MONOMER or MetaCyc_GH4X_2998_MONOMER or MetaCyc_GH4X_3503_MONOMER or MetaCyc_GH4X_3560_MONOMER or MetaCyc_GH4X_3564_MONOMER or MetaCyc_GH4X_3755_MONOMER or MetaCyc_GH4X_127_MONOMER or MetaCyc_GH4X_189_MONOMER or MetaCyc_GH4X_260_MONOMER or MetaCyc_GH4X_322_MONOMER or MetaCyc_GH4X_374_MONOMER or MetaCyc_GH4X_757_MONOMER or MetaCyc_GH4X_1534_MONOMER or MetaCyc_GH4X_1780_MONOMER or MetaCyc_GH4X_1833_MONOMER or MetaCyc_GH4X_1844_MONOMER or MetaCyc_GH4X_2406_MONOMER or MetaCyc_GH4X_2668_MONOMER or MetaCyc_GH4X_2897_MONOMER or MetaCyc_GH4X_2952_MONOMER or MetaCyc_GH4X_3027_MONOMER or MetaCyc_GH4X_3187_MONOMER or MetaCyc_GH4X_3273_MONOMER or MetaCyc_GH4X_3762_MONOMER or MetaCyc_GH4X_3865_MONOMER or MetaCyc_GH4X_3978_MONOMER or MetaCyc_GH4X_4003_MONOMER or MetaCyc_GH4X_4120_MONOMER or MetaCyc_GH4X_4134_MONOMER or MetaCyc_GH4X_4388_MONOMER or MetaCyc_GH4X_4567_MONOMER or MetaCyc_GH4X_4760_MONOMER or MetaCyc_GH4X_4763_MONOMER or MetaCyc_GH4X_4785_MONOMER or MetaCyc_GH4X_4828_MONOMER or MetaCyc_GH4X_5155_MONOMER or MetaCyc_GH4X_5382_MONOMER or MetaCyc_GH4X_5478_MONOMER

179. MNXR62017_i, EC 2.3.1.39
   H(+) + holo-[acyl-carrier protein] + malonyl-CoA <=> CoA + a malonyl-[acp]  (intracellular)
   Genes: MetaCyc_GH4X_3755_MONOMER or MetaCyc_GH4X_127_MONOMER or MetaCyc_GH4X_189_MONOMER or MetaCyc_GH4X_260_MONOMER or MetaCyc_GH4X_322_MONOMER or MetaCyc_GH4X_374_MONOMER or MetaCyc_GH4X_757_MONOMER or MetaCyc_GH4X_1534_MONOMER or MetaCyc_GH4X_1780_MONOMER or MetaCyc_GH4X_1833_MONOMER or MetaCyc_GH4X_1844_MONOMER or MetaCyc_GH4X_2406_MONOMER or MetaCyc_GH4X_2668_MONOMER or MetaCyc_GH4X_2897_MONOMER or MetaCyc_GH4X_2952_MONOMER or MetaCyc_GH4X_3027_MONOMER or MetaCyc_GH4X_3187_MONOMER or MetaCyc_GH4X_3273_MONOMER or MetaCyc_GH4X_3453_MONOMER or MetaCyc_GH4X_3762_MONOMER or MetaCyc_GH4X_3865_MONOMER or MetaCyc_GH4X_3978_MONOMER or MetaCyc_GH4X_4003_MONOMER or MetaCyc_GH4X_4120_MONOMER or MetaCyc_GH4X_4134_MONOMER or MetaCyc_GH4X_4388_MONOMER or MetaCyc_GH4X_4567_MONOMER or MetaCyc_GH4X_4760_MONOMER or MetaCyc_GH4X_4763_MONOMER or MetaCyc_GH4X_4785_MONOMER or MetaCyc_GH4X_4828_MONOMER or MetaCyc_GH4X_5155_MONOMER or MetaCyc_GH4X_5382_MONOMER or MetaCyc_GH4X_5478_MONOMER

180. RXN3O-1803
   a palmitoyl-[acp] + a malonyl-[acp] <=> a 3-oxo-stearoyl-[acp] + CO(2) + holo-[acyl-carrier protein]  (intracellular)
   Genes: MetaCyc_GH4X_257_MONOMER or MetaCyc_GH4X_2893_MONOMER or MetaCyc_GH4X_2894_MONOMER or MetaCyc_GH4X_2895_MONOMER or MetaCyc_GH4X_2896_MONOMER or MetaCyc_GH4X_3560_MONOMER or MetaCyc_GH4X_3564_MONOMER

181. MNXR23932_i, EC 1.1.1.100
   H(+) + a 3-oxo-stearoyl-[acp] + NADPH <=> a (R)-3-hydroxystearoyl-[acp] + NADP(+)  (intracellular)

182. MNXR23933_i, EC 4.2.1.59
   a trans-octadec-2-enoyl-[acp] + H2O <=> a (R)-3-hydroxystearoyl-[acp]  (intracellular)

183. MNXR61944_i, EC 2.3.1.86
   H(+) + NADH(2-) + acetyl-CoA(4-) + NADPH + malonyl-CoA <=> CoA + CO(2) + acyl-CoA + NADP(+) + NAD(+)  (intracellular)
   Genes: MetaCyc_GH4X_3755_MONOMER or MetaCyc_GH4X_127_MONOMER or MetaCyc_GH4X_189_MONOMER or MetaCyc_GH4X_260_MONOMER or MetaCyc_GH4X_322_MONOMER or MetaCyc_GH4X_374_MONOMER or MetaCyc_GH4X_757_MONOMER or MetaCyc_GH4X_1534_MONOMER or MetaCyc_GH4X_1780_MONOMER or MetaCyc_GH4X_1833_MONOMER or MetaCyc_GH4X_1844_MONOMER or MetaCyc_GH4X_2406_MONOMER or MetaCyc_GH4X_2668_MONOMER or MetaCyc_GH4X_2897_MONOMER or MetaCyc_GH4X_2952_MONOMER or MetaCyc_GH4X_3027_MONOMER or MetaCyc_GH4X_3187_MONOMER or MetaCyc_GH4X_3273_MONOMER or MetaCyc_GH4X_3762_MONOMER or MetaCyc_GH4X_3865_MONOMER or MetaCyc_GH4X_3978_MONOMER or MetaCyc_GH4X_4003_MONOMER or MetaCyc_GH4X_4120_MONOMER or MetaCyc_GH4X_4134_MONOMER or MetaCyc_GH4X_4388_MONOMER or MetaCyc_GH4X_4567_MONOMER or MetaCyc_GH4X_4760_MONOMER or MetaCyc_GH4X_4763_MONOMER or MetaCyc_GH4X_4785_MONOMER or MetaCyc_GH4X_4828_MONOMER or MetaCyc_GH4X_5155_MONOMER or MetaCyc_GH4X_5382_MONOMER or MetaCyc_GH4X_5478_MONOMER

184. MNXR22886_i, EC 4.1.1.72
   H(+) + 3-methyl-2-oxobutanoate <=> CO(2) + isobutyraldehyde  (intracellular)

185. MNXR22890_i, EC 1.1.1.1
   H(+) + NADH(2-) + isobutyraldehyde <=> isobutanol + NAD(+)  (intracellular)
   Genes: MetaCyc_GH4X_5910_MONOMER or MetaCyc_GH4X_104_MONOMER or MetaCyc_GH4X_123_MONOMER or MetaCyc_GH4X_149_MONOMER or MetaCyc_GH4X_321_MONOMER or MetaCyc_GH4X_517_MONOMER or MetaCyc_GH4X_772_MONOMER or MetaCyc_GH4X_1097_MONOMER or MetaCyc_GH4X_1121_MONOMER or MetaCyc_GH4X_1417_MONOMER or MetaCyc_GH4X_1513_MONOMER or MetaCyc_GH4X_1586_MONOMER or MetaCyc_GH4X_1630_MONOMER or MetaCyc_GH4X_1680_MONOMER or MetaCyc_GH4X_1702_MONOMER or MetaCyc_GH4X_1769_MONOMER or MetaCyc_GH4X_1894_MONOMER or MetaCyc_GH4X_2080_MONOMER or MetaCyc_GH4X_2350_MONOMER or MetaCyc_GH4X_2415_MONOMER or MetaCyc_GH4X_2489_MONOMER or MetaCyc_GH4X_2616_MONOMER or MetaCyc_GH4X_2735_MONOMER or MetaCyc_GH4X_2845_MONOMER or MetaCyc_GH4X_2847_MONOMER or MetaCyc_GH4X_3269_MONOMER or MetaCyc_GH4X_3312_MONOMER or MetaCyc_GH4X_3469_MONOMER or MetaCyc_GH4X_3495_MONOMER or MetaCyc_GH4X_3844_MONOMER or MetaCyc_GH4X_4016_MONOMER or MetaCyc_GH4X_4720_MONOMER or MetaCyc_GH4X_4787_MONOMER or MetaCyc_GH4X_4823_MONOMER or MetaCyc_GH4X_4907_MONOMER or MetaCyc_GH4X_5132_MONOMER or MetaCyc_GH4X_5253_MONOMER or MetaCyc_GH4X_5477_MONOMER

186. MNXR64078_i, EC 1.3.1.-
   H(+) + NADH(2-) + a trans-delta2-cis,cis-delta9,27-C46:3-[acp] <=> a cis,cis-delta9,27-C46:2-[acp] + NAD(+)  (intracellular)

187. MNXR64082_i, EC 2.3.1.179
   a cis,cis-delta11,29-3-oxo-C48:2-[acp] + CO(2) + holo-[acyl-carrier protein] <=> a cis,cis-delta9,27-C46:2-[acp] + a malonyl-[acp]  (intracellular)
   Genes: MetaCyc_GH4X_803_MONOMER or MetaCyc_GH4X_3456_MONOMER

188. MNXR37931_i
   a cis-Δ3-decenoyl-[acp] + a malonyl-[acp] <=> a 3-oxo-cis-Δ5-dodecenoyl-[acp] + CO(2) + holo-[acyl-carrier protein]  (intracellular)
   Genes: MetaCyc_GH4X_2998_MONOMER or MetaCyc_GH4X_3503_MONOMER

189. MNXR24130_i, EC 1.1.1.100
   H(+) + a 3-oxo-cis-Δ5-dodecenoyl-[acp] + NADPH <=> a 3R-hydroxy cis Δ5-dodecenoyl-[acp] + NADP(+)  (intracellular)
   Genes: MetaCyc_GH4X_253_MONOMER or MetaCyc_GH4X_1815_MONOMER or MetaCyc_GH4X_2518_MONOMER or MetaCyc_GH4X_4756_MONOMER

190. MNXR24131_i, EC 4.2.1.59
   a trans-Δ3-cis-Δ5-dodecenoyl-[acp] + H2O <=> a 3R-hydroxy cis Δ5-dodecenoyl-[acp]  (intracellular)

191. MNXR23869_i, EC 1.3.1.39
   H(+) + NADPH + a trans oct-2-enoyl-[acp] <=> NADP(+) + an octanoyl-[acp]  (intracellular)
   Genes: MetaCyc_GH4X_127_MONOMER or MetaCyc_GH4X_189_MONOMER or MetaCyc_GH4X_260_MONOMER or MetaCyc_GH4X_322_MONOMER or MetaCyc_GH4X_374_MONOMER or MetaCyc_GH4X_757_MONOMER or MetaCyc_GH4X_1534_MONOMER or MetaCyc_GH4X_1780_MONOMER or MetaCyc_GH4X_1833_MONOMER or MetaCyc_GH4X_1844_MONOMER or MetaCyc_GH4X_2406_MONOMER or MetaCyc_GH4X_2668_MONOMER or MetaCyc_GH4X_2897_MONOMER or MetaCyc_GH4X_2952_MONOMER or MetaCyc_GH4X_3027_MONOMER or MetaCyc_GH4X_3187_MONOMER or MetaCyc_GH4X_3273_MONOMER or MetaCyc_GH4X_3762_MONOMER or MetaCyc_GH4X_3865_MONOMER or MetaCyc_GH4X_3978_MONOMER or MetaCyc_GH4X_4003_MONOMER or MetaCyc_GH4X_4120_MONOMER or MetaCyc_GH4X_4134_MONOMER or MetaCyc_GH4X_4388_MONOMER or MetaCyc_GH4X_4567_MONOMER or MetaCyc_GH4X_4760_MONOMER or MetaCyc_GH4X_4763_MONOMER or MetaCyc_GH4X_4785_MONOMER or MetaCyc_GH4X_4828_MONOMER or MetaCyc_GH4X_5155_MONOMER or MetaCyc_GH4X_5382_MONOMER or MetaCyc_GH4X_5478_MONOMER

192. MNXR63794_i, EC 2.3.1.41
   H(+) + an octanoyl-[acp] + malonyl-CoA <=> CoA + CO(2) + a 3-oxo-decanoyl-[acp]  (intracellular)
   Genes: MetaCyc_GH4X_257_MONOMER or MetaCyc_GH4X_2893_MONOMER or MetaCyc_GH4X_2894_MONOMER or MetaCyc_GH4X_2895_MONOMER or MetaCyc_GH4X_2896_MONOMER or MetaCyc_GH4X_3560_MONOMER or MetaCyc_GH4X_3564_MONOMER or MetaCyc_GH4X_3755_MONOMER or MetaCyc_GH4X_127_MONOMER or MetaCyc_GH4X_189_MONOMER or MetaCyc_GH4X_260_MONOMER or MetaCyc_GH4X_322_MONOMER or MetaCyc_GH4X_374_MONOMER or MetaCyc_GH4X_757_MONOMER or MetaCyc_GH4X_1534_MONOMER or MetaCyc_GH4X_1780_MONOMER or MetaCyc_GH4X_1833_MONOMER or MetaCyc_GH4X_1844_MONOMER or MetaCyc_GH4X_2406_MONOMER or MetaCyc_GH4X_2668_MONOMER or MetaCyc_GH4X_2897_MONOMER or MetaCyc_GH4X_2952_MONOMER or MetaCyc_GH4X_3027_MONOMER or MetaCyc_GH4X_3187_MONOMER or MetaCyc_GH4X_3273_MONOMER or MetaCyc_GH4X_3455_MONOMER or MetaCyc_GH4X_3504_MONOMER or MetaCyc_GH4X_3762_MONOMER or MetaCyc_GH4X_3865_MONOMER or MetaCyc_GH4X_3978_MONOMER or MetaCyc_GH4X_4003_MONOMER or MetaCyc_GH4X_4120_MONOMER or MetaCyc_GH4X_4134_MONOMER or MetaCyc_GH4X_4388_MONOMER or MetaCyc_GH4X_4567_MONOMER or MetaCyc_GH4X_4760_MONOMER or MetaCyc_GH4X_4763_MONOMER or MetaCyc_GH4X_4785_MONOMER or MetaCyc_GH4X_4828_MONOMER or MetaCyc_GH4X_5155_MONOMER or MetaCyc_GH4X_5382_MONOMER or MetaCyc_GH4X_5478_MONOMER

193. MNXR23871_i, EC 1.1.1.100
   H(+) + NADPH + a 3-oxo-decanoyl-[acp] <=> NADP(+) + an (R)-3-hydroxydecanoyl-[acp]  (intracellular)
   Genes: MetaCyc_GH4X_3755_MONOMER

194. MNXR20342_i, EC 4.2.1.59
   H2O + a trans-Δ2-decenoyl-[acp] <=> an (R)-3-hydroxydecanoyl-[acp]  (intracellular)
   Genes: MetaCyc_GH4X_3755_MONOMER

195. MNXR19616_i, EC 1.1.1.100
   H(+) + NADPH + a 3-oxoacyl-[acp] <=> NADP(+) + a (3R)-3-hydroxyacyl-[acyl-carrier protein]  (intracellular)
   Genes: MetaCyc_GH4X_3755_MONOMER or MetaCyc_GH4X_127_MONOMER or MetaCyc_GH4X_189_MONOMER or MetaCyc_GH4X_253_MONOMER or MetaCyc_GH4X_260_MONOMER or MetaCyc_GH4X_322_MONOMER or MetaCyc_GH4X_374_MONOMER or MetaCyc_GH4X_757_MONOMER or MetaCyc_GH4X_1534_MONOMER or MetaCyc_GH4X_1780_MONOMER or MetaCyc_GH4X_1815_MONOMER or MetaCyc_GH4X_1833_MONOMER or MetaCyc_GH4X_1844_MONOMER or MetaCyc_GH4X_2406_MONOMER or MetaCyc_GH4X_2518_MONOMER or MetaCyc_GH4X_2668_MONOMER or MetaCyc_GH4X_2897_MONOMER or MetaCyc_GH4X_2952_MONOMER or MetaCyc_GH4X_3027_MONOMER or MetaCyc_GH4X_3187_MONOMER or MetaCyc_GH4X_3273_MONOMER or MetaCyc_GH4X_3762_MONOMER or MetaCyc_GH4X_3865_MONOMER or MetaCyc_GH4X_3978_MONOMER or MetaCyc_GH4X_4003_MONOMER or MetaCyc_GH4X_4120_MONOMER or MetaCyc_GH4X_4134_MONOMER or MetaCyc_GH4X_4388_MONOMER or MetaCyc_GH4X_4567_MONOMER or MetaCyc_GH4X_4756_MONOMER or MetaCyc_GH4X_4760_MONOMER or MetaCyc_GH4X_4763_MONOMER or MetaCyc_GH4X_4785_MONOMER or MetaCyc_GH4X_4828_MONOMER or MetaCyc_GH4X_5155_MONOMER or MetaCyc_GH4X_5382_MONOMER or MetaCyc_GH4X_5478_MONOMER

196. MNXR19611_i, EC 4.2.1.59
   H2O + a trans-2-enoyl-[acyl-carrier protein] <=> a (3R)-3-hydroxyacyl-[acyl-carrier protein]  (intracellular)
   Genes: MetaCyc_GH4X_3755_MONOMER or MetaCyc_GH4X_127_MONOMER or MetaCyc_GH4X_189_MONOMER or MetaCyc_GH4X_260_MONOMER or MetaCyc_GH4X_322_MONOMER or MetaCyc_GH4X_374_MONOMER or MetaCyc_GH4X_757_MONOMER or MetaCyc_GH4X_1534_MONOMER or MetaCyc_GH4X_1780_MONOMER or MetaCyc_GH4X_1833_MONOMER or MetaCyc_GH4X_1844_MONOMER or MetaCyc_GH4X_2406_MONOMER or MetaCyc_GH4X_2668_MONOMER or MetaCyc_GH4X_2897_MONOMER or MetaCyc_GH4X_2952_MONOMER or MetaCyc_GH4X_3027_MONOMER or MetaCyc_GH4X_3187_MONOMER or MetaCyc_GH4X_3273_MONOMER or MetaCyc_GH4X_3762_MONOMER or MetaCyc_GH4X_3865_MONOMER or MetaCyc_GH4X_3978_MONOMER or MetaCyc_GH4X_4003_MONOMER or MetaCyc_GH4X_4120_MONOMER or MetaCyc_GH4X_4134_MONOMER or MetaCyc_GH4X_4388_MONOMER or MetaCyc_GH4X_4567_MONOMER or MetaCyc_GH4X_4760_MONOMER or MetaCyc_GH4X_4763_MONOMER or MetaCyc_GH4X_4785_MONOMER or MetaCyc_GH4X_4828_MONOMER or MetaCyc_GH4X_5155_MONOMER or MetaCyc_GH4X_5382_MONOMER or MetaCyc_GH4X_5478_MONOMER

197. MNXR23872_i, EC 1.3.1.39
   H(+) + NADPH + a trans-Δ2-decenoyl-[acp] <=> NADP(+) + a decanoyl-[acp]  (intracellular)
   Genes: MetaCyc_GH4X_127_MONOMER or MetaCyc_GH4X_189_MONOMER or MetaCyc_GH4X_260_MONOMER or MetaCyc_GH4X_322_MONOMER or MetaCyc_GH4X_374_MONOMER or MetaCyc_GH4X_757_MONOMER or MetaCyc_GH4X_1534_MONOMER or MetaCyc_GH4X_1780_MONOMER or MetaCyc_GH4X_1833_MONOMER or MetaCyc_GH4X_1844_MONOMER or MetaCyc_GH4X_2406_MONOMER or MetaCyc_GH4X_2668_MONOMER or MetaCyc_GH4X_2897_MONOMER or MetaCyc_GH4X_2952_MONOMER or MetaCyc_GH4X_3027_MONOMER or MetaCyc_GH4X_3187_MONOMER or MetaCyc_GH4X_3273_MONOMER or MetaCyc_GH4X_3762_MONOMER or MetaCyc_GH4X_3865_MONOMER or MetaCyc_GH4X_3978_MONOMER or MetaCyc_GH4X_4003_MONOMER or MetaCyc_GH4X_4120_MONOMER or MetaCyc_GH4X_4134_MONOMER or MetaCyc_GH4X_4388_MONOMER or MetaCyc_GH4X_4567_MONOMER or MetaCyc_GH4X_4760_MONOMER or MetaCyc_GH4X_4763_MONOMER or MetaCyc_GH4X_4785_MONOMER or MetaCyc_GH4X_4828_MONOMER or MetaCyc_GH4X_5155_MONOMER or MetaCyc_GH4X_5382_MONOMER or MetaCyc_GH4X_5478_MONOMER

198. MNXR63795_i, EC 2.3.1.41
   H(+) + a decanoyl-[acp] + malonyl-CoA <=> CoA + CO(2) + a 3-oxo-dodecanoyl-[acp]  (intracellular)
   Genes: MetaCyc_GH4X_257_MONOMER or MetaCyc_GH4X_2893_MONOMER or MetaCyc_GH4X_2894_MONOMER or MetaCyc_GH4X_2895_MONOMER or MetaCyc_GH4X_2896_MONOMER or MetaCyc_GH4X_3560_MONOMER or MetaCyc_GH4X_3564_MONOMER or MetaCyc_GH4X_3755_MONOMER or MetaCyc_GH4X_127_MONOMER or MetaCyc_GH4X_189_MONOMER or MetaCyc_GH4X_260_MONOMER or MetaCyc_GH4X_322_MONOMER or MetaCyc_GH4X_374_MONOMER or MetaCyc_GH4X_757_MONOMER or MetaCyc_GH4X_1534_MONOMER or MetaCyc_GH4X_1780_MONOMER or MetaCyc_GH4X_1833_MONOMER or MetaCyc_GH4X_1844_MONOMER or MetaCyc_GH4X_2406_MONOMER or MetaCyc_GH4X_2668_MONOMER or MetaCyc_GH4X_2897_MONOMER or MetaCyc_GH4X_2952_MONOMER or MetaCyc_GH4X_3027_MONOMER or MetaCyc_GH4X_3187_MONOMER or MetaCyc_GH4X_3273_MONOMER or MetaCyc_GH4X_3455_MONOMER or MetaCyc_GH4X_3504_MONOMER or MetaCyc_GH4X_3762_MONOMER or MetaCyc_GH4X_3865_MONOMER or MetaCyc_GH4X_3978_MONOMER or MetaCyc_GH4X_4003_MONOMER or MetaCyc_GH4X_4120_MONOMER or MetaCyc_GH4X_4134_MONOMER or MetaCyc_GH4X_4388_MONOMER or MetaCyc_GH4X_4567_MONOMER or MetaCyc_GH4X_4760_MONOMER or MetaCyc_GH4X_4763_MONOMER or MetaCyc_GH4X_4785_MONOMER or MetaCyc_GH4X_4828_MONOMER or MetaCyc_GH4X_5155_MONOMER or MetaCyc_GH4X_5382_MONOMER or MetaCyc_GH4X_5478_MONOMER